One subsystem of GCF_964249895.1 (pascalaldo/bigg_models_data), a genome-scale metabolic model of an organism or community that the file does not name: 11 reactions and 6 genes.
The model file names no subsystems; reactions are grouped by the subsystem or pathway that their identifiers have in BiGG, VMH, KEGG or MetaCyc, so a group may be only a fragment of its pathway.

- H2O + Two linked disacharide pentapeptide and tripeptide murein units (uncrosslinked, middle of chain) -> D-Alanine + Two linked disacharide tetrapeptide and tripeptide murein units (uncrosslinked, middle of chain) in the periplasm. Murein D,D-carboxypeptidase (murein5p3p) (periplasm) (EC 3.4.16.4), encoded by CLOINNGCF_964249895_13720. MetaNetX MNXR143209.
- 2 Undecaprenyl-diphospho-N-acetylmuramoyl-(N-acetylglucosamine)-L-ala-D-glu-meso-2,6-diaminopimeloyl-D-ala-D-ala [cytosol] -> 2 H+ [cytosol] + Two linked disacharide pentapeptide murein units (uncrosslinked, middle of chain) [periplasm] + 2 Undecaprenyl diphosphate [cytosol]. Murein polymerizing transglycosylase, encoded by CLOINNGCF_964249895_02775 or CLOINNGCF_964249895_04070 or CLOINNGCF_964249895_18980 or CLOINNGCF_964249895_19345 or CLOINNGCF_964249895_19470 or (CLOINNGCF_964249895_02775 and CLOINNGCF_964249895_19345) or (CLOINNGCF_964249895_04070 and CLOINNGCF_964249895_19470) or (CLOINNGCF_964249895_19345 and CLOINNGCF_964249895_19470). MetaNetX MNXR143249.
- Two linked disacharide pentapeptide murein units (uncrosslinked, middle of chain) -> D-Alanine + Two disacharide linked murein units, pentapeptide crosslinked tetrapeptide (A2pm->D-ala) (middle of chain) in the periplasm. Murein crosslinking transpeptidase 1A:(A2pm->D-ala) (periplasm), encoded by CLOINNGCF_964249895_02775 or CLOINNGCF_964249895_19470. MetaNetX MNXR101426.
- H2O + Two disacharide linked murein units, pentapeptide crosslinked tetrapeptide (A2pm->D-ala) (middle of chain) -> D-Alanine + Two disacharide linked murein units, tetrapeptide corsslinked tetrapeptide (A2pm->D-ala) (middle of chain) in the periplasm. Murein D,D-carboxypeptidase (murein5px4p) (periplasm) (EC 3.4.16.4), encoded by CLOINNGCF_964249895_13720. MetaNetX MNXR143206.
- Two linked disacharide pentapeptide murein units (uncrosslinked, middle of chain) -> D-Alanyl-D-alanine + Two disacharide linked murein units, pentapeptide corsslinked tripeptide (A2pm->A2pm) (middle of chain) in the periplasm. Murein crosslinking transpeptidase 1B:(A2pm->A2pm) (periplasm), encoded by CLOINNGCF_964249895_02775 or CLOINNGCF_964249895_19470. MetaNetX MNXR143204.
- H2O + Two linked disacharide pentapeptide murein units (uncrosslinked, middle of chain) -> D-Alanine + Two linked disacharide pentapeptide and tetrapeptide murein units (uncrosslinked, middle of chain) in the periplasm. Murein D,D-carboxypeptidase (murein5p5p) (periplasm) (EC 3.4.16.4), encoded by CLOINNGCF_964249895_13720. MetaNetX MNXR101431.
- H2O + Two linked disacharide pentapeptide and tetrapeptide murein units (uncrosslinked, middle of chain) -> D-Alanine + Two linked disacharide tetrapeptide murein units (uncrosslinked, middle of chain) in the periplasm. Murein D,D-carboxypeptidase (murein5p4p) (periplasm) (EC 3.4.16.4), encoded by CLOINNGCF_964249895_13720. MetaNetX MNXR143208.
- H2O + Two linked disacharide tetrapeptide murein units (uncrosslinked, middle of chain) -> D-Alanine + Two linked disacharide tetrapeptide and tripeptide murein units (uncrosslinked, middle of chain) in the periplasm. Murein L,D-carboxypeptidase (murein4p4p) (periplasm) (EC 3.4.17.13), no gene assigned. MetaNetX MNXR143238.
- Two linked disacharide pentapeptide murein units (uncrosslinked, middle of chain) [periplasm] + Undecaprenyl-diphospho-N-acetylmuramoyl-(N-acetylglucosamine)-L-ala-D-glu-meso-2,6-diaminopimeloyl-D-ala-D-ala [cytosol] -> H+ [cytosol] + Three linked disacharide pentapeptide murein units (uncrosslinked, middle of chain) [periplasm] + Undecaprenyl diphosphate [cytosol]. Murein polymerizing transglycosylase 2 (three linked units), encoded by CLOINNGCF_964249895_02775 or CLOINNGCF_964249895_04070 or CLOINNGCF_964249895_19345 or CLOINNGCF_964249895_19470 or (CLOINNGCF_964249895_02775 and CLOINNGCF_964249895_19345) or (CLOINNGCF_964249895_04070 and CLOINNGCF_964249895_19470) or (CLOINNGCF_964249895_19345 and CLOINNGCF_964249895_19470). MetaNetX MNXR143250.
- Three linked disacharide pentapeptide murein units (uncrosslinked, middle of chain) -> 2 D-Alanine + Three disacharide linked murein units (pentapeptide crosslinked tetrapeptide (A2pm->D-ala) tetrapeptide corsslinked tetrapeptide (A2pm->D-ala)) (middle of chain) in the periplasm. Murein crosslinking transpeptidase 1A:(A2pm->D-ala) (periplasm), encoded by CLOINNGCF_964249895_02775 or CLOINNGCF_964249895_19470. MetaNetX MNXR143205.
- H2O + Three disacharide linked murein units (pentapeptide crosslinked tetrapeptide (A2pm->D-ala) tetrapeptide corsslinked tetrapeptide (A2pm->D-ala)) (middle of chain) -> D-Alanine + Three disacharide linked murein units (tetrapeptide crosslinked tetrapeptide (A2pm->D-ala) & tetrapeptide corsslinked tetrapeptide (A2pm->D-ala)) (middle of chain) in the periplasm. Murein D,D-carboxypeptidase (murein5px4px4p) (periplasm) (EC 3.4.16.4), encoded by CLOINNGCF_964249895_13720. MetaNetX MNXR143207.

Subsystem: Murein Biosynthesis